# Pyrimidine metabolism - Mycolicibacterium neoaurum VKM Ac-1815D
KEGG pathway mne00240
Organism: Mycolicibacterium neoaurum VKM Ac-1815D (Prokaryotes > Bacteria > Actinomycetota > Mycolicibacterium)
The steps and any description are KEGG's general ones. This genome's genes are matched to them by orthology.
Class: Metabolism > Nucleotide metabolism

[Pyrimidine deoxyribonucleotide biosynthesis, UDP => dTTP (module M00938, complete in this genome)]
Step 1: UDP => dUDP. dUDP + Thioredoxin disulfide + H2O <=> Thioredoxin + UDP (R02018, EC 1.17.4.1). Catalysed by ribonucleoside-diphosphate reductase alpha chain: D174_10240; ribonucleoside-diphosphate reductase beta chain: D174_10310.
Step 2: dUDP <=> dUTP. ATP + dUDP <=> ADP + dUTP (R02331, EC 2.7.4.6). Catalysed by nucleoside-diphosphate kinase: D174_19175.
Step 3: dUTP => dUMP. dUTP + H2O <=> dUMP + Diphosphate (R02100, EC 3.6.1.23). Catalysed by dUTP diphosphatase: D174_12090.
Step 4: dUMP => dTMP. dUMP + 5,10-Methylenetetrahydrofolate <=> Dihydrofolate + dTMP (R02101, EC 2.1.1.45). Catalysed by thymidylate synthase: D174_11685.
Step 5: dTMP => dTDP. ATP + dTMP <=> ADP + dTDP (R02094, EC 2.7.4.9). Catalysed by dTMP kinase: D174_08505.
Step 6: dTDP <=> dTTP. ATP + dTDP <=> ADP + dTTP (R02093, EC 2.7.4.6). Catalysed by nucleoside-diphosphate kinase: D174_19175.

[Pyrimidine ribonucleotide biosynthesis, UMP => UDP/UTP,CDP/CTP (module M00052, complete in this genome)]
Step 1: UMP <=> UDP. ATP + UMP <=> ADP + UDP (R00158, EC 2.7.4.22). Catalysed by uridylate kinase: pyrH (D174_11240).
Step 2: UDP <=> UTP. ATP + UDP <=> ADP + UTP (R00156, EC 2.7.4.6). Catalysed by nucleoside-diphosphate kinase: D174_19175.
Step 3: UTP => CTP. ATP + UTP + Ammonia <=> ADP + Orthophosphate + CTP (R00571, EC 6.3.4.2). Catalysed by CTP synthase: D174_17090. Alternatively: ATP + UTP + L-Glutamine + H2O <=> ADP + Orthophosphate + CTP + L-Glutamate (R00573, EC 6.3.4.2). Catalysed by CTP synthase: D174_17090.
Step 4: CTP <=> CDP. ATP + CDP <=> ADP + CTP (R00570, EC 2.7.4.6). Catalysed by nucleoside-diphosphate kinase: D174_19175.

[Deoxyribonucleotide biosynthesis, ADP/GDP/CDP/UDP => dATP/dGTP/dCTP/dUTP (module M00053, complete in this genome)]
Step 1: ADP => dADP. dADP + Thioredoxin disulfide + H2O <=> Thioredoxin + ADP (R02017, EC 1.17.4.1). Catalysed by ribonucleoside-diphosphate reductase alpha chain: D174_10240; ribonucleoside-diphosphate reductase beta chain: D174_10310.
Step 2: dADP => dATP. ATP + dADP <=> ADP + dATP (R01137, EC 2.7.4.6). Catalysed by nucleoside-diphosphate kinase: D174_19175.
Step 3: New starting compound: GDP => dGDP. dGDP + Thioredoxin disulfide + H2O <=> GDP + Thioredoxin (R02019, EC 1.17.4.1). Catalysed by ribonucleoside-diphosphate reductase alpha chain: D174_10240; ribonucleoside-diphosphate reductase beta chain: D174_10310.
Step 4: dGDP => dGTP. ATP + dGDP <=> ADP + dGTP (R01857, EC 2.7.4.6). Catalysed by nucleoside-diphosphate kinase: D174_19175.
Step 5: New starting compound: CDP => dCDP. dCDP + Thioredoxin disulfide + H2O <=> Thioredoxin + CDP (R02024, EC 1.17.4.1). Catalysed by ribonucleoside-diphosphate reductase alpha chain: D174_10240; ribonucleoside-diphosphate reductase beta chain: D174_10310.
Step 6: dCDP <=> dCTP. ATP + dCDP <=> ADP + dCTP (R02326, EC 2.7.4.6). Catalysed by nucleoside-diphosphate kinase: D174_19175.
Step 7: New starting compound: UDP => dUDP. Reaction R02018 (D174_10240, D174_10310), as in step 1 of module M00938.
Step 8: dUDP <=> dUTP. Reaction R02331 (D174_19175), as in step 2 of module M00938.

[De novo pyrimidine biosynthesis, glutamine (+ PRPP) => UMP (module M00051, partly present)]
Step 1: L-Glutamine => Carbamoyl phosphate. 2 ATP + L-Glutamine + HCO3- + H2O <=> 2 ADP + Orthophosphate + L-Glutamate + Carbamoyl phosphate (R00575, EC 6.3.5.5). Catalysed by carbamoyl-phosphate synthase large subunit: carB (D174_12950); carbamoyl-phosphate synthase small subunit: D174_12945.
Step 2: Carbamoyl phosphate => N-Carbamoyl-L-aspartate. Carbamoyl phosphate + L-Aspartate <=> Orthophosphate + N-Carbamoyl-L-aspartate (R01397, EC 2.1.3.2). Catalysed by aspartate carbamoyltransferase catalytic subunit: D174_12930.
Step 3: N-Carbamoyl-L-aspartate <=> (S)-Dihydroorotate. (S)-Dihydroorotate + H2O <=> N-Carbamoyl-L-aspartate (R01993, EC 3.5.2.3). Catalysed by dihydroorotase: pyrC (D174_12935).
Step 4: (S)-Dihydroorotate <=> Orotate. (S)-Dihydroorotate + Quinone <=> Orotate + Hydroquinone (R01868, EC 1.3.5.2). Catalysed by dihydroorotate dehydrogenase: D174_14065.
Step 5: Orotate + 5-Phospho-alpha-D-ribose 1-diphosphate <=> Orotidine 5'-phosphate. Orotidine 5'-phosphate + Diphosphate <=> Orotate + 5-Phospho-alpha-D-ribose 1-diphosphate (R01870, EC 2.4.2.10). Catalysed by orotate phosphoribosyltransferase: D174_00845.
Step 6: Orotidine 5'-phosphate => UMP. Orotidine 5'-phosphate <=> UMP + CO2 (R00965, EC 4.1.1.23). Catalysed by orotidine-5'-phosphate decarboxylase: D174_12955.

[Further reactions]
* Uracil => UMP. UMP + Diphosphate <=> Uracil + 5-Phospho-alpha-D-ribose 1-diphosphate (R00966, EC 2.4.2.9). Catalysed by uracil phosphoribosyltransferase: D174_07535, D174_07995; pyrimidine operon attenuation protein / uracil phosphoribosyltransferase: D174_12925.
* UMP => Uridine. UMP + H2O <=> Uridine + Orthophosphate (R00963, EC 3.1.3.5). Catalysed by 5'-nucleotidase: D174_14880.
* Uridine <=> Uracil. Uridine + Orthophosphate <=> Uracil + alpha-D-Ribose 1-phosphate (R01876, EC 2.4.2.2). Catalysed by purine/pyrimidine-nucleoside phosphorylase: D174_06025.
* dUMP => dUDP. ATP + dUMP <=> ADP + dUDP (R02098, EC 2.7.4.9). Catalysed by dTMP kinase: D174_08505.
* dUMP => Deoxyuridine. dUMP + H2O <=> Deoxyuridine + Orthophosphate (R02102, EC 3.1.3.5). Catalysed by 5'-nucleotidase: D174_14880.
* Deoxyuridine <=> Uracil. Deoxyuridine + Orthophosphate <=> Uracil + 2-Deoxy-D-ribose 1-phosphate (R02484, EC 2.4.2.4). Catalysed by thymidine phosphorylase: D174_07970.
* dTMP => Thymidine. dTMP + H2O <=> Thymidine + Orthophosphate (R01569, EC 3.1.3.5). Catalysed by 5'-nucleotidase: D174_14880.
* Thymidine <=> Thymine + 2-Deoxy-D-ribose 1-phosphate. Thymidine + Orthophosphate <=> Thymine + 2-Deoxy-D-ribose 1-phosphate (R01570, EC 2.4.2.2, 2.4.2.4). Catalysed by thymidine phosphorylase: D174_07970; purine/pyrimidine-nucleoside phosphorylase: D174_06025.
* dTTP => dTMP. dTTP + H2O <=> dTMP + Diphosphate (R11323, EC 3.6.1.9, 3.6.1.-). Catalysed by nucleoside triphosphate diphosphatase: D174_22080; nucleoside triphosphate pyrophosphatase: D174_08255.
* UTP => UMP. UTP + H2O <=> UMP + Diphosphate (R00662, EC 3.6.1.9, 3.6.1.-). Catalysed by nucleoside triphosphate diphosphatase: D174_22080; nucleoside triphosphate pyrophosphatase: D174_08255.
* CTP => CMP. CTP + H2O <=> CMP + Diphosphate (R00515, EC 3.6.1.9, 3.6.1.-). Catalysed by nucleoside triphosphate diphosphatase: D174_22080; nucleoside triphosphate pyrophosphatase: D174_08255.
* Cytosine => Uracil. Cytosine + H2O <=> Uracil + Ammonia (R00974, EC 3.5.4.1). Catalysed by cytosine/creatinine deaminase: D174_19535.
* Cytosine <=> Cytidine. Cytidine + Orthophosphate <=> Cytosine + alpha-D-Ribose 1-phosphate (R02296, EC 2.4.2.2). Catalysed by purine/pyrimidine-nucleoside phosphorylase: D174_06025.
* CMP => Cytidine. CMP + H2O <=> Cytidine + Orthophosphate (R00511, EC 3.1.3.5). Catalysed by 5'-nucleotidase: D174_14880.
* CMP <=> CDP. ATP + CMP <=> ADP + CDP (R00512, EC 2.7.4.25). Catalysed by CMP/dCMP kinase: D174_17055.
* dCMP => Deoxycytidine. dCMP + H2O <=> Deoxycytidine + Orthophosphate (R01664, EC 3.1.3.5). Catalysed by 5'-nucleotidase: D174_14880.
* dCMP <=> dCDP. ATP + dCMP <=> ADP + dCDP (R01665, EC 2.7.4.25). Catalysed by CMP/dCMP kinase: D174_17055.
* 2'-Deoxy-5-hydroxymethylcytidine-5'-diphosphate => 2'-Deoxy-5-hydroxymethylcytidine-5'-triphosphate. 2'-Deoxy-5-hydroxymethylcytidine-5'-diphosphate + ATP <=> 2'-Deoxy-5-hydroxymethylcytidine-5'-triphosphate + ADP (R00139, EC 2.7.4.6). Catalysed by nucleoside-diphosphate kinase: D174_19175.
* Deoxycytidine => Deoxyuridine. Deoxycytidine + H2O <=> Deoxyuridine + Ammonia (R02485, EC 3.5.4.5). Catalysed by cytidine deaminase: D174_07965.
* dCTP => dUTP. dCTP + H2O <=> dUTP + Ammonia (R02325, EC 3.5.4.13). Catalysed by dCTP deaminase: D174_04285.
* Cytidine => Uridine. Cytidine + H2O <=> Uridine + Ammonia (R01878, EC 3.5.4.5). Catalysed by cytidine deaminase: D174_07965.
* 5-Methylcytosine => Thymine. 5-Methylcytosine + H2O <=> Thymine + Ammonia (R01411, EC 3.5.4.1). Catalysed by cytosine/creatinine deaminase: D174_19535.

[Modules complete in this genome]
* Pyrimidine ribonucleotide biosynthesis, UMP => UDP/UTP,CDP/CTP (M00052)
* Deoxyribonucleotide biosynthesis, ADP/GDP/CDP/UDP => dATP/dGTP/dCTP/dUTP (M00053)
* Pyrimidine deoxyribonucleotide biosynthesis, UDP => dTTP (M00938)
